purine nucleobases degradation II (anaerobic) in an organism or community that the file does not name
Subsystem of filtered-Reactions.tbl (DriesClose/Validation-PaRMMoSaHN), a genome-scale metabolic model of an organism or community that the file does not name. It holds 9 reactions and 7 genes.

1. acetyl-CoA:phosphate acetyltransferase, EC 2.3.1.8
   Phosphate + Acetyl-CoA <-> CoA + Acetylphosphate  (cytosol)
   Genes: MAHDIM_09350
   KEGG R00230; MetaNetX MNXR103319

2. ATP:acetate phosphotransferase, EC 2.7.2.1
   ATP + Acetate <-> ADP + Acetylphosphate  (cytosol)
   Genes: MAHDIM_11590 or MAHDIM_11595
   KEGG R00315; MetaNetX MNXR95269

3. 5,10-methylenetetrahydrofolate:NADP+ oxidoreductase, EC 1.5.1.5
   NADP + 5-10-Methylenetetrahydrofolate <-> NADPH + 5-10-Methenyltetrahydrofolate  (cytosol)
   Genes: MAHDIM_05015
   KEGG R01220; MetaNetX MNXR101749

4. 5,10-Methenyltetrahydrofolate 5-hydrolase(decyclizing), EC 3.5.4.9
   H2O + 5-10-Methenyltetrahydrofolate <-> H+ + 10-Formyltetrahydrofolate  (cytosol)
   Genes: MAHDIM_05015
   KEGG R01655; MetaNetX MNXR101748

5. L-serine ammonia-lyase, EC 4.3.1.19, 4.2.1.16
   L-Serine -> Pyruvate + NH3  (cytosol)
   Genes: MAHDIM_04865 and MAHDIM_04870
   KEGG R00220, R00223; MetaNetX MNXR104339

6. L-Serine hydro-lyase (deaminating), EC 4.3.1.17, 4.2.1.13
   L-Serine <-> H2O + Dehydroalanine  (cytosol)
   Genes: MAHDIM_04865 and MAHDIM_04870
   KEGG R00590; MetaNetX MNXR104344

7. 2-Aminoacrylate aminohydrolase, EC 4.3.1.17, 4.2.1.13
   H2O + Dehydroalanine -> Pyruvate + NH3  (cytosol)
   Genes: MAHDIM_04865 and MAHDIM_04870
   KEGG R08698; MetaNetX MNXR94778

8. 5,10-Methylenetetrahydrofolate:glycine hydroxymethyltransferase, EC 2.1.2.1
   H2O + Glycine + 5-10-Methylenetetrahydrofolate <-> L-Serine + Tetrahydrofolate  (cytosol)
   Genes: MAHDIM_03505
   KEGG R00945; MetaNetX MNXR100142

9. 5,10-methylenetetrahydromethanopterin:glycine hydroxymethyltransferase, EC 2.1.2.1
   L-Serine + H4MPT -> H2O + Glycine + 5,10-Methylenetetrahydromethanopterin  (cytosol)
   Genes: MAHDIM_03505